BiGGr 562_61628: Anaplerotic Reactions
Organism: Escherichia coli (genome 562.61628)
7 reactions and 10 genes.
The model file names no subsystems; reactions are grouped by the subsystem or pathway that their identifiers have in BiGG, VMH, KEGG or MetaCyc, so a group may be only a fragment of its pathway.

- isocitrate(3-) => glyoxylate + succinate(2-) in the cytosol. Isocitrate lyase (EC 4.1.3.1), encoded by BDJGFDGB_01631.
- acetyl-CoA(4-) + glyoxylate + H2O => coenzyme A(4-) + hydron + (S)-malate(2-) in the cytosol. malate synthase (EC 2.3.3.9), encoded by BDJGFDGB_01630 or BDJGFDGB_00441.
- (S)-malate(2-) + NAD(1-) => CO2 + NADH(2-) + pyruvate in the cytosol. malic enzyme (NAD) (EC 1.1.1.38, 1.1.1.39), encoded by BDJGFDGB_03772.
- (S)-malate(2-) + NADP(3-) => CO2 + NADPH(4-) + pyruvate in the cytosol. malic enzyme (NADP) (EC 1.1.1.40), encoded by BDJGFDGB_04997.
- H2O + triphosphate(4-) => hydron + phosphate + diphosphate(3-) in the cytosol. inorganic triphosphatase (EC 3.6.1.25), encoded by BDJGFDGB_05045 or BDJGFDGB_00151 or BDJGFDGB_00525.
- ATP(4-) + oxaloacetate(2-) => ADP(3-) + CO2 + phosphonatoenolpyruvate in the cytosol. phosphoenolpyruvate carboxykinase (EC 4.1.1.49), encoded by BDJGFDGB_00907.
- CO2 + H2O + phosphonatoenolpyruvate => hydron + oxaloacetate(2-) + phosphate in the cytosol. phosphoenolpyruvate carboxylase (EC 4.1.1.31), encoded by BDJGFDGB_01565.

Genes: BDJGFDGB_00907, BDJGFDGB_03772, BDJGFDGB_01631, BDJGFDGB_01565, BDJGFDGB_01630, BDJGFDGB_00441, BDJGFDGB_04997, BDJGFDGB_05045, BDJGFDGB_00151, BDJGFDGB_00525